L-glutamate degradation V (via hydroxyglutarate) in Roseicyclus elongatus
Subsystem of Roseibacterium-elongatum (paromita98/RECONSTRUCTION-OF-GENOME-SCALE-METABOLIC-MODEL), a genome-scale metabolic model of Roseicyclus elongatus. It holds 31 reactions and 11 genes.

1. L-Glutamate:NAD+ oxidoreductase (deaminating), EC 1.4.1.2
   H2O + NAD + L-Glutamate <=> H+ + NH3 + NADH + 2-Oxoglutarate  (cytosol)

2. (S)-3-Hydroxybutanoyl-CoA:NAD+ oxidoreductase, EC 1.1.1.35
   NAD + (S)-3-Hydroxybutyryl-CoA <=> H+ + NADH + Acetoacetyl-CoA  (cytosol)
   Genes: NZ_CP004372_1_2295859_2297715 or NZ_CP004372_1_3503063_3505222

3. Acetyl-CoA:acetyl-CoA C-acetyltransferase, EC 2.3.1.9
   2 Acetyl-CoA <=> CoA + Acetoacetyl-CoA  (cytosol)
   Genes: NZ_CP004372_1_2277660_2278862 or NZ_CP004372_1_3500904_3502112 or NZ_CP004372_1_807003_805837 or NZ_CP004372_1_977995_976835

4. Acetoacetyl-CoA:acetate CoA-transferase, EC 2.8.3.1, 2.8.3.8
   Acetate + Acetoacetyl-CoA <=> Acetyl-CoA + Acetoacetate  (cytosol)
   Genes: NZ_CP004372_1_1825863_1825252 and NZ_CP004372_1_1826567_1825884

5. butanoyl-CoA:acetyl-CoA C-butanoyltransferase, EC 2.3.1.9, 2.3.1.16
   Acetyl-CoA + Butyryl-CoA <=> CoA + 3-Oxohexanoyl-CoA  (cytosol)
   Genes: NZ_CP004372_1_2277660_2278862

6. (S)-Hydroxyhexanoyl-CoA:NAD+ oxidoreductase, EC 1.1.1.35
   NAD + (S)-Hydroxyhexanoyl-CoA <=> H+ + NADH + 3-Oxohexanoyl-CoA  (cytosol)
   Genes: NZ_CP004372_1_2295859_2297715 or NZ_CP004372_1_3503063_3505222

7. Butanoyl-CoA:acetate CoA-transferase, EC 2.8.3.1, 2.8.3.8
   Acetate + Butyryl-CoA <=> Acetyl-CoA + Butyrate  (cytosol)
   Genes: NZ_CP004372_1_1825863_1825252 and NZ_CP004372_1_1826567_1825884

8. 3-hydroxy-5-oxohexanoyl-CoA:acetate CoA-transferase, EC 2.8.3.1, 2.8.3.8
   H+ + Acetyl-CoA + 3-Hydroxy-5-oxohexanoate <=> Acetate + 3-Hydroxy-5-oxohexanoyl-CoA  (cytosol)
   Genes: NZ_CP004372_1_1825863_1825252 and NZ_CP004372_1_1826567_1825884

9. Acyl-CoA:acetate CoA-transferase, EC 2.8.3.1, 2.8.3.8
   Acetate + Acyl-CoA => H+ + Acetyl-CoA + Alkanate  (cytosol)
   Genes: NZ_CP004372_1_1825863_1825252 and NZ_CP004372_1_1826567_1825884

10. Acetyl-CoA:hexanoate-CoA transferase, EC 2.8.3.1, 2.8.3.8
   Acetyl-CoA + Hexanoate <=> Acetate + Hexanoyl-CoA  (cytosol)
   Genes: NZ_CP004372_1_1825863_1825252 and NZ_CP004372_1_1826567_1825884

11. (S)-3-Hydroxybutanoyl-CoA hydro-lyase, EC 4.2.1.55
   (S)-3-Hydroxybutyryl-CoA <=> H2O + Crotonyl-CoA  (cytosol)

12. (3R)-3-Hydroxybutanoyl-CoA hydro-lyase, EC 4.2.1.55
   (R)-3-Hydroxybutanoyl-CoA <=> H2O + Crotonyl-CoA  (cytosol)

13. rxn03874, EC 4.2.1.55
   H2O + H+ + Crotonyl-CoA <=> 3-Hydroxybutanoyl-CoA  (cytosol)

14. Butyryl-CoA dehydrogenase (Etf complex), EC 1.3.1.109
   2 NADH + Crotonyl-CoA + 2 Oxidizedferredoxin => 2 NAD + Butyryl-CoA + 2 Reducedferredoxin  (cytosol)
   Genes: NZ_CP004372_1_1484028_1482862 or NZ_CP004372_1_185661_184528 or NZ_CP004372_1_2983959_2985089

15. (S)-3-Hydroxyhexadecanoyl-CoA:NAD+ oxidoreductase, EC 1.1.1.35
   NAD + (S)-3-Hydroxyhexadecanoyl-CoA <=> H+ + NADH + 3-Oxopalmitoyl-CoA  (cytosol)
   Genes: NZ_CP004372_1_2295859_2297715 or NZ_CP004372_1_3503063_3505222

16. (S)-3-Hydroxydodecanoyl-CoA:NAD+ oxidoreductase, EC 1.1.1.35
   NAD + (S)-3-Hydroxydodecanoyl-CoA <=> H+ + NADH + 3-Oxododecanoyl-CoA  (cytosol)
   Genes: NZ_CP004372_1_2295859_2297715 or NZ_CP004372_1_3503063_3505222

17. (S)-Hydroxydecanoyl-CoA:NAD+ oxidoreductase, EC 1.1.1.35
   NAD + (S)-Hydroxydecanoyl-CoA <=> H+ + NADH + 3-Oxodecanoyl-CoA  (cytosol)
   Genes: NZ_CP004372_1_2295859_2297715 or NZ_CP004372_1_3503063_3505222

18. (S)-Hydroxyoctanoyl-CoA:NAD+ oxidoreductase, EC 1.1.1.35
   NAD + (S)-Hydroxyoctanoyl-CoA <=> H+ + NADH + 3-Oxooctanoyl-CoA  (cytosol)
   Genes: NZ_CP004372_1_2295859_2297715 or NZ_CP004372_1_3503063_3505222

19. 3alpha,7alpha,24-trihydroxy-5beta-cholestanoyl-CoA:NAD+ oxidoreductase, EC 1.1.1.35
   NAD + 3alpha,7alpha,24-Trihydroxy-5beta-cholestanoyl-CoA <=> H+ + NADH + 3alpha,7alpha-Dihydroxy-5beta-24-oxocholestanoyl-CoA  (cytosol)
   Genes: NZ_CP004372_1_2295859_2297715 or NZ_CP004372_1_3503063_3505222

20. 3alpha,7alpha,12alpha,24-tetrahydroxy-5beta-cholestanoyl-CoA:NAD+ oxidoreductase, EC 1.1.1.35
   NAD + 3alpha,7alpha,12alpha,24-Tetrahydroxy-5beta-cholestanoyl-CoA <=> H+ + NADH + 3alpha,7alpha,12alpha-Trihydroxy-5beta-24-oxocholestanoyl-CoA  (cytosol)
   Genes: NZ_CP004372_1_2295859_2297715 or NZ_CP004372_1_3503063_3505222

21. 3alpha,7alpha,12alpha,24-tetrahydroxy-5beta-cholestanoyl-CoA:NAD+ oxidoreductase, EC 1.1.1.35
   NAD + (24R,25R)-3alpha,7alpha,12alpha,24-Tetrahydroxy-5beta-cholestan-26- oyl-CoA <=> H+ + NADH + 3alpha,7alpha,12alpha-Trihydroxy-5beta-24-oxocholestanoyl-CoA  (cytosol)
   Genes: NZ_CP004372_1_2295859_2297715 or NZ_CP004372_1_3503063_3505222

22. (3S)-3-Hydroxyacyl-CoA:NAD+ oxidoreductase, EC 1.1.1.35
   NAD + (Hydroxymethylphenyl)succinyl-CoA <=> H+ + NADH + Benzoylsuccinyl-CoA  (cytosol)
   Genes: NZ_CP004372_1_2295859_2297715 or NZ_CP004372_1_3503063_3505222

23. (S)-3-hydroxyacyl-CoA:NAD+ oxidoreductase, EC 1.1.1.35
   H+ + NADH + 3-Oxoadipyl-CoA => NAD + (3S)-3-Hydroxyadipyl-CoA  (cytosol)
   Genes: NZ_CP004372_1_2295859_2297715 or NZ_CP004372_1_3503063_3505222

24. (3S)-3-Hydroxyacyl-CoA:NAD+ oxidoreductase, EC 1.1.1.35
   NAD + (S)-3-Hydroxyacyl-CoA <=> H+ + NADH + 3-Oxoacyl-CoA  (cytosol)
   Genes: NZ_CP004372_1_2295859_2297715 or NZ_CP004372_1_3503063_3505222

25. (S)-3-Hydroxytetradecanoyl-CoA:NAD+ oxidoreductase, EC 1.1.1.35
   H+ + NADH + 3-Oxotetradecanoyl-CoA => NAD + (S)-3-Hydroxytetradecanoyl-CoA  (cytosol)
   Genes: NZ_CP004372_1_2295859_2297715 or NZ_CP004372_1_3503063_3505222

26. rxn07680, EC 1.1.1.35
   NAD + 3-Hydroxy-OPC8-CoA <=> H+ + NADH + 3-Oxo-OPC8-CoA  (cytosol)
   Genes: NZ_CP004372_1_2295859_2297715 or NZ_CP004372_1_3503063_3505222

27. rxn07684, EC 1.1.1.35
   NAD + 3-Hydroxy-OPC6-CoA <=> H+ + NADH + 3-Oxo-OPC6-CoA  (cytosol)
   Genes: NZ_CP004372_1_2295859_2297715 or NZ_CP004372_1_3503063_3505222

28. rxn07688, EC 1.1.1.35
   NAD + 3-Hydroxy-OPC4-CoA <=> H+ + NADH + 3-Oxo-OPC4-CoA  (cytosol)
   Genes: NZ_CP004372_1_2295859_2297715 or NZ_CP004372_1_3503063_3505222

29. 3-hydroxy-5-methylhex-4-enoyl-CoA:NAD+ oxidoreductase, EC 1.1.1.35
   NAD + 3-Hydroxy-5-methylhex-4-enoyl-CoA <=> H+ + NADH + 5-Methyl-3-oxo-4-hexenoyl-CoA  (cytosol)
   Genes: NZ_CP004372_1_2295859_2297715 or NZ_CP004372_1_3503063_3505222

30. 3-hydroxyacyl-CoA dehydrogenase (3-oxooctadecanoyl-CoA), EC 1.1.1.35
   NAD + (S)-3-Hydroxyoctadecanoyl-CoA => H+ + NADH + 3-Oxostearoyl-CoA  (cytosol)
   Genes: NZ_CP004372_1_2295859_2297715 or NZ_CP004372_1_3503063_3505222

31. 3-Hydroxy-2-methylpropanoate:NAD+ oxidoreductase, EC 1.1.1.35
   NAD + (2R)-3-hydroxy-2-methylpropanoate <=> H+ + NADH + (2S)-2-methyl-3-oxopropanoate  (cytosol)
   Genes: NZ_CP004372_1_2295859_2297715 or NZ_CP004372_1_3503063_3505222